beta-Alanine metabolism in Yarrowia lipolytica CLIB122
Subsystem of iYALi4_balanced (jdtibochab/sensitivityAnalysis), a genome-scale metabolic model of Yarrowia lipolytica CLIB122. It holds 3 reactions and 7 genes.

reaction | equation | compartment | EC | gene rule | PMID
172: aldehyde dehydrogenase (3-aminopropanal, NAD) | H2O + NAD+ + 3 Aminopropanal -> 2 H+ + NADH + Beta-Alanine | cytosol | - | YALI0C03025g or YALI0D07942g or YALI0E00264g or YALI0F04444g | -
331: deoxyhypusine synthase, cytosolic/mitochondrial | H2O [cytosol] + Spermidine [cytosol] + Ubiquinone 6 [mitochondrion] -> 4-Aminobutanal [cytosol] + 1 3 Diaminopropane [cytosol] + Ubiquinol 6 [mitochondrion] | several | - | YALI0B00726g | -
R00489: L-aspartate 1-carboxy-lyase (beta-alanine-forming) | H+ + L-Aspartate -> CO2 + Beta-Alanine | cytosol | - | YALI0F08415g or YALI0C16753g | -